One subsystem of 382_genome (pavan-kumar-s/community_modelling), a genome-scale metabolic model of an organism or community that the file does not name: 5 reactions and 3 genes.

- Adenylosuccinate ⇌ AMP + Fumarate in the cytosol. N6-(1,2-dicarboxyethyl)AMP AMP-lyase (fumarate-forming) (EC 4.3.2.2), encoded by NODE_2_300147_298783.
- SAICAR ⇌ H+ + Fumarate + AICAR in the cytosol. 1-(5'-Phosphoribosyl)-5-amino-4-(N-succinocarboxamide)-imidazole AMP-lyase (EC 4.3.2.2), encoded by NODE_2_300147_298783.
- 10-Formyltetrahydrofolate + AICAR ⇌ Tetrahydrofolate + FAICAR in the cytosol. 10-Formyltetrahydrofolate:5'-phosphoribosyl-5-amino-4-imidazolecarboxamide formyltransferase (EC 2.1.2.3), encoded by NODE_1_2796936_2795350.
- H2O + IMP ⇌ FAICAR in the cytosol. IMP 1,2-hydrolase (decyclizing) (EC 3.5.4.10), encoded by NODE_1_2796936_2795350.
- ATP + L-Aspartate + 5'-Phosphoribosyl-4-carboxy-5-aminoimidazole → Phosphate + H+ + ADP + SAICAR in the cytosol. 1-(5-Phosphoribosyl)-5-amino-4-carboxyimidazole:L-aspartate ligase (ADP-forming) (EC 6.3.2.6), encoded by NODE_1_1117805_1117095.

Genes: NODE_2_300147_298783, NODE_1_2796936_2795350, NODE_1_1117805_1117095

Subsystem: inosine-5'-phosphate biosynthesis II